Path2Models BMID000000141183: genome-scale metabolic model of Francisella sp. (strain TX077308)
Generated automatically from KEGG and MetaCyc with the SuBliMinaL Toolbox for the Path2Models project (PMID 24180668). The file also holds 1595 placeholder transport steps without genes, one for each metabolite, which are not listed.

The model has 1592 reactions, 3125 metabolites and 1105 genes. Metabolites by compartment: intracellular 1546, extracellular 1546, biomass 33.
The model assigns no subsystems; reactions are grouped by the KEGG pathway of their KEGG reaction, so a group may be only a fragment of its pathway. Arrows are two-way because the pipeline did not curate directions.

Subsystems (reactions, genes):
- Reactions with no subsystem: 651, 363
- Purine metabolism: 77, 77
- Pyrimidine metabolism: 66, 67
- Amino sugar and nucleotide sugar metabolism: 45, 58
- Fatty acid biosynthesis: 45, 18
- Arginine and proline metabolism: 41, 46
- Glycolysis / Gluconeogenesis: 38, 45
- Pyruvate metabolism: 37, 49
- Glycine, serine and threonine metabolism: 30, 46
- Ubiquinone and other terpenoid-quinone biosynthesis: 29, 18
- Cysteine and methionine metabolism: 29, 34
- Phenylalanine, tyrosine and tryptophan biosynthesis: 29, 46
- Alanine, aspartate and glutamate metabolism: 27, 53
- Glycerophospholipid metabolism: 26, 36
- Citrate cycle (TCA cycle): 25, 29
- One carbon pool by folate: 25, 18
- Aminoacyl-tRNA biosynthesis: 25, 50
- Methane metabolism: 24, 35
- Carbon fixation pathways in prokaryotes: 24, 43
- Valine, leucine and isoleucine biosynthesis: 24, 17
- Pentose phosphate pathway: 22, 27
- Folate biosynthesis: 22, 12
- Pantothenate and CoA biosynthesis: 20, 29
- Carbon fixation in photosynthetic organisms: 19, 33
- Nicotinate and nicotinamide metabolism: 19, 19
- Starch and sucrose metabolism: 17, 23
- Biotin metabolism: 17, 19
- Propanoate metabolism: 16, 14
- Glyoxylate and dicarboxylate metabolism: 16, 26
- Butanoate metabolism: 16, 19
- Lysine biosynthesis: 16, 23
- Vitamin B6 metabolism: 16, 10
- Terpenoid backbone biosynthesis: 15, 20
- Fructose and mannose metabolism: 14, 15
- Glutathione metabolism: 14, 15
- Benzoate degradation: 14, 9
- Galactose metabolism: 13, 18
- Peptidoglycan biosynthesis: 13, 18
- Porphyrin and chlorophyll metabolism: 13, 20
- Lipopolysaccharide biosynthesis: 12, 26
- Valine, leucine and isoleucine degradation: 11, 8
- Histidine metabolism: 11, 17
- Thiamine metabolism: 11, 9
- Riboflavin metabolism: 11, 12
- Fatty acid degradation: 10, 7
- Inositol phosphate metabolism: 9, 8
- Biosynthesis of unsaturated fatty acids: 9, 13
- Lysine degradation: 9, 7
- Phenylalanine metabolism: 9, 12
- Pentose and glucuronate interconversions: 8, 10
- Fatty acid elongation: 7, 3
- Tyrosine metabolism: 7, 8
- D-Glutamine and D-glutamate metabolism: 7, 17
- Nitrogen metabolism: 7, 12
- Taurine and hypotaurine metabolism: 7, 11
- Streptomycin biosynthesis: 7, 14
- beta-Alanine metabolism: 6, 8
- Glycerolipid metabolism: 6, 14
- Lipoic acid metabolism: 6, 4
- Steroid degradation: 6, 0
- Cyanoamino acid metabolism: 5, 9
- C5-Branched dibasic acid metabolism: 5, 9
- Tropane, piperidine and pyridine alkaloid biosynthesis: 5, 11
- Selenocompound metabolism: 5, 3
- Xylene degradation: 5, 1
- Tryptophan metabolism: 4, 5
- Polyketide sugar unit biosynthesis: 4, 8
- Dioxin degradation: 4, 1
- Sulfur metabolism: 3, 5
- Glucosinolate biosynthesis: 3, 2
- Arachidonic acid metabolism: 3, 3
- Nitrotoluene degradation: 3, 1
- Phenylpropanoid biosynthesis: 3, 1
- Retinol metabolism: 3, 2
- Biosynthesis of siderophore group nonribosomal peptides: 3, 1
- Synthesis and degradation of ketone bodies: 2, 3
- Novobiocin biosynthesis: 2, 6
- Isoquinoline alkaloid biosynthesis: 2, 4
- D-Alanine metabolism: 2, 6
- Ascorbate and aldarate metabolism: 2, 3
- Chloroalkane and chloroalkene degradation: 2, 1
- Naphthalene degradation: 2, 1
- Primary bile acid biosynthesis: 2, 7
- Penicillin and cephalosporin biosynthesis: 2, 2
- Ether lipid metabolism: 2, 1
- Glycosphingolipid biosynthesis - ganglio series: 2, 1
- Glycosaminoglycan degradation: 2, 1
- Chlorocyclohexane and chlorobenzene degradation: 2, 2
- Benzoxazinoid biosynthesis: 1, 3
- Butirosin and neomycin biosynthesis: 1, 4
- Biosynthesis of vancomycin group antibiotics: 1, 2
- Tetracycline biosynthesis: 1, 4
- Aflatoxin biosynthesis: 1, 4
- Zeatin biosynthesis: 1, 1
- Biosynthesis of ansamycins: 1, 1
- Aminobenzoate degradation: 1, 2
- Phosphonate and phosphinate metabolism: 1, 1
- Toluene degradation: 1, 1
- alpha-Linolenic acid metabolism: 1, 1
- Polycyclic aromatic hydrocarbon degradation: 1, 0
- Atrazine degradation: 1, 2
- Drug metabolism - other enzymes: 1, 1

Biomass reaction BIOMASS_REACTION: glycine + L-tyrosine zwitterion + L-aspartate(1-) + L-lysinium(1+) + L-threonine zwitterion + L-isoleucine zwitterion + L-leucine zwitterion + L-valine zwitterion + L-argininium(1+) + L-asparagine zwitterion + glutamate(1-) + L-glutamine zwitterion + L-proline + L-histidine zwitterion + L-alanine zwitterion + L-serine + L-cysteine zwitterion + L-methionine zwitterion + L-phenylalanine + L-tryptophan zwitterion + AMP + GMP(3-) + CMP + UMP(2-) + dAMP + dGMP(2-) + dCMP(2-) + dTMP + glycogen + ATP => ADP + phosphate + biomass